L-ascorbate degradation III in an organism or community that the file does not name
Subsystem of output_pathwaytools_ec042 (PaulineGHG/aucomana), a genome-scale metabolic model of an organism or community that the file does not name. It holds 3 reactions.

reaction | equation | compartment | EC | gene rule | PMID
L-Ascorbate:hydrogen-peroxide oxidoreductase | 2 L-ascorbate + hydrogen peroxide → L-ascorbate + dehydroascorbate + 2 H2O | cytosol | - | - | -
RXN-12869 | 2 dehydroascorbate + dioxygen → 2 cyclic-2,3-O-oxalyl-L-threonate | cytosol | - | - | -
RXN-12872 | cyclic-2,3-O-oxalyl-L-threonate → cyclic- 3,4-O-oxalyl-L-threonate | cytosol | - | - | -